Acidaminococcus fermentans DSM 20731 (complicatedZ/CGP): Xenobiotics metabolism
Organism: Acidaminococcus fermentans DSM 20731
29 reactions and 26 genes.
The model file names no subsystems; reactions are grouped by the subsystem or pathway that their identifiers have in BiGG, VMH, KEGG or MetaCyc, so a group may be only a fragment of its pathway.

1. benzene-1,4-dicarboxylate, NADH:oxygen oxidoreductase
   1,4-Benzenedicarboxylic acid + H+ + NADH + O2 → (3S,4R)-3,4-Dihydroxycyclohexa-1,5-diene-1,4-dicarboxylate + NAD+  (cytosol)
   Genes: WP_004641081.1

2. Cyclohexylamine:oxygen oxidoreductase (deaminating)
   Cyclohexylamine + H2O + O2 → Cyclohexanone + Hydrogen peroxide + Ammonium  (cytosol)
   Genes: HMPREF0015_RS11445 or WP_004640036.1

3. Cyclohexane Reductase (NADH)
   Cyclohexane + H+ + NADH + O2 → Cyclohexanol + H2O + NAD+  (cytosol)
   Genes: WP_042874963.1 or WP_004638589.1

4. 4-chlorophenol,NADPH:oxygen oxidoreductase (6-hydroxylating)
   H+ + NADPH + O2 + Parachlorophenol → 4-Chlorocatechol + H2O + NADP+  (cytosol)
   Genes: HMPREF0015_RS10020 or WP_004639497.1 or HMPREF0015_RS09115

5. 2,4-dichlorophenol,NADPH:oxygen oxidoreductase(6-hydroxylating)
   2,4-Dichlorophenol + H+ + NADPH + O2 → 3,5-Dichlorocatechol + H2O + NADP+  (cytosol)
   Genes: HMPREF0015_RS10020 or WP_004639497.1 or HMPREF0015_RS09115

6. Trichloroethanol:NAD+ Oxidoreductase, EC 1.1.1.1
   Chloral Hydrate + H+ + NADH → Trichloroethanol + H2O + NAD+  (cytosol)
   Genes: WP_004637257.1 or HMPREF0015_RS07875 or HMPREF0015_RS12340 or HMPREF0015_RS00800 or WP_004638884.1 or WP_004638265.1 or WP_004640396.1 or HMPREF0015_RS05435

7. narbomycin,reduced ferredoxin:oxygen oxidoreductase (pikromycin-forming)
   H+ + NADPH + Narbomycin + O2 → H2O + NADP+ + Pikromycin  (cytosol)
   Genes: WP_004638278.1

8. Penicillin G Hydrolase
   H2O + Penicillin G → Benzylpenicilloic acid + H+  (cytosol)
   Genes: HMPREF0015_RS15245 or HMPREF0015_RS00755

9. citalopram aldehyde:oxygen oxidoreductase
   Citalopram aldehyde + H2O + O2 → Citalopram propionic acid + Hydrogen peroxide + H+  (cytosol)
   Genes: WP_003434362.1 or WP_003435106.1 or WP_009897245.1

10. 6-mercaptopurin:oxygen oxidoreductase
   Thiopurine + 2 H2O + 2 O2 → 6-Thiourate + 2 Hydrogen peroxide  (cytosol)
   Genes: WP_018112632.1

11. Chlorobenzene Reductase
   H+ + Monochlorobenzene + NADH + O2 → 3-Chloro-cis-1,2-dihydroxycyclohexa-3,5-diene + NAD+  (cytosol)
   Genes: K685_RS0113105

12. 9H-carbazole,NADH:oxygen oxidoreductase (2,3-hydroxylating)
   Carbazole + H+ + NADH + O2 → 2-Aminobiphenyl-2,3-diol + NAD+  (cytosol)
   Genes: K685_RS0113105

13. Dibenzo-p-dioxin Reductase
   Dibenzo-p-dioxin + NADH + O2 → NAD+ + 2,2,3-Trihydroxydiphenylether  (cytosol)
   Genes: K685_RS0113105

14. 1,4-Dichlorobenzene Reductase
   1,4-Dichlorobenzene + H+ + NADH + O2 → 3,6-Dichloro-cis-1,2-dihydroxycyclohexa-3,5-diene + NAD+  (cytosol)
   Genes: K685_RS0113105

15. Dibenzofuran Reductase
   Dibenzofuran + H+ + NADH + O2 → NAD+ + 2,2,3-Trihydroxybiphenyl  (cytosol)
   Genes: K685_RS0113105

16. Ethylbenzene Reductase
   Ethylbenzene + H+ + NADH + O2 → cis-1,2-Dihydro-3-ethylcatechol + NAD+  (cytosol)
   Genes: K685_RS0113105

17. Fluorobenzene Reductase: NADPH
   Fluorobenzene + H+ + NADH + O2 → 1-Fluorocyclohexadiene-cis,cis-1,2-diol + NAD+  (cytosol)
   Genes: K685_RS0113105

18. Fluorobenzene Reductase: NADH
   Fluorobenzene + H+ + NADH + O2 → 4-Fluorocyclohexadiene-cis,cis-1,2-diol + NAD+  (cytosol)
   Genes: K685_RS0113105

19. fluorene,NADH:oxygen oxidoreductase
   Diphenylenemethane + H+ + NADH + O2 → Diphenylene carbinol + H2O + NAD+  (cytosol)
   Genes: K685_RS0113105

20. 4-isopropylbenzoate:oxygen 2,3-oxidoreductase
   H+ + NADH + O2 + p-Cumate → cis-2,3-Dihydroxy-2,3-dihydro-p-cumate + NAD+  (cytosol)
   Genes: K685_RS0113105

21. 1-Naphthoate Reductase
   alpha-Naphthoic acid + H+ + NADH + O2 → cis-1,2-Dihydroxy-1,2-dihydro-8-carboxynaphthalene + NAD+  (cytosol)
   Genes: K685_RS0113105

22. o-Toluate Reductase
   2-Methylbenzoic acid + H+ + NADH + O2 → 1,2-Dihydroxy-6-methylcyclohexa-3,5-dienecarboxylate + NAD+  (cytosol)
   Genes: K685_RS0113105

23. Styrene Reductase
   H+ + NADH + O2 + Styrene → NAD+ + Styrene cis-glycol  (cytosol)
   Genes: K685_RS0113105

24. 1,2,4-Trichlorobenzene Reductase
   H+ + NADH + O2 + Trichlorobenzene A → NAD+ + 3,4,6-Trichloro-cis-1,2-dihydroxycyclohexa-3,5-diene  (cytosol)
   Genes: K685_RS0113105

25. toluene-4-sulfonate,NADH:oxygen oxidoreductase (3,4-hydroxylating, sulfite-forming)
   NADH + O2 + Toluene-4-sulfonate → 4-Methylcatechol + NAD+ + Sulfite  (cytosol)
   Genes: K685_RS0113105

26. Toluate Reductase
   H+ + NADPH + O2 + Toluate → cis-1,2-Dihydroxy-4-methylcyclohexa-3,5-diene-1-carboxylate + NADP+  (cytosol)
   Genes: K685_RS0113105

27. 4-Chlorobiphenyl Reductase
   4-Monochloro-biphenyl + H+ + NADPH + O2 → cis-2,3-Dihydro-2,3-dihydroxy-4-chlorobiphenyl + NADP+  (cytosol)
   Genes: WP_003726662.1

28. paraxanthine:oxygen oxidoreductase (N1-demethylating)
   H+ + NADPH + O2 + Paraxanthine → 7-Methylxanthine + formaldehyde + H2O + NADP+  (cytosol)
   Genes: WP_004693259.1

29. paraxanthine:oxygen oxidoreductase (N1-demethylating)
   H+ + NADH + O2 + Paraxanthine → 7-Methylxanthine + formaldehyde + H2O + NAD+  (cytosol)
   Genes: WP_004693259.1

Genes: WP_004641081.1, HMPREF0015_RS11445, WP_004640036.1, WP_042874963.1, WP_004638589.1, HMPREF0015_RS10020, WP_004639497.1, HMPREF0015_RS09115, WP_004637257.1, HMPREF0015_RS07875, HMPREF0015_RS12340, HMPREF0015_RS00800, WP_004638884.1, WP_004638265.1, WP_004640396.1, HMPREF0015_RS05435, WP_004638278.1, HMPREF0015_RS15245, HMPREF0015_RS00755, WP_003434362.1, WP_003435106.1, WP_009897245.1, WP_018112632.1, K685_RS0113105, WP_003726662.1, WP_004693259.1